AGORA2 Escherichia coli DEC14A: Fatty acid oxidation
Organism: Escherichia coli DEC14A
22 reactions and 22 genes.

1. acetyl-CoA C-acyltransferase (butanoyl-CoA) (r), EC 2.3.1.16
   Acetyl-CoA + Butanoyl-CoA <=> 3-Oxohexanoyl-CoA + CoA  (cytosol)
   Genes: (BE34_RS03475 or WP_000531991.1 or BE34_RS10650 or WP_000438743.1) or (BE34_RS10650 or WP_000656029.1 or BE34_RS03475 or BE34_RS08415)
   MetaNetX MNXR343

2. acetyl-CoA C-acyltransferase (hexanoyl-CoA) (r), EC 2.3.1.16
   Acetyl-CoA + Hexanoyl-CoA (n-C6:0CoA) <=> 3-Oxooctanoyl-CoA + CoA  (cytosol)
   Genes: WP_000438743.1 or BE34_RS03475 or BE34_RS10650 or WP_000531991.1
   MetaNetX MNXR344

3. acetyl-CoA C-acyltransferase (octanoyl-CoA) (r), EC 2.3.1.16
   Acetyl-CoA + Octanoyl-CoA (n-C8:0CoA) <=> 3-Oxodecanoyl-CoA + CoA  (cytosol)
   Genes: WP_000438743.1 or BE34_RS03475 or WP_000531991.1 or BE34_RS10650
   MetaNetX MNXR345

4. acetyl-CoA C-acyltransferase (decanoyl-CoA) (r), EC 2.3.1.16
   Acetyl-CoA + Decanoyl-CoA (n-C10:0CoA) <=> 3-Oxododecanoyl-CoA + CoA  (cytosol)
   Genes: WP_000531991.1 or BE34_RS10650 or BE34_RS03475 or WP_000438743.1
   MetaNetX MNXR346

5. acetyl-CoA C-acyltransferase (dodecanoyl-CoA) (r), EC 2.3.1.16
   Acetyl-CoA + Dodecanoyl-CoA (n-C12:0CoA) <=> 3-Oxotetradecanoyl-CoA + CoA  (cytosol)
   Genes: BE34_RS10650 or WP_000531991.1 or BE34_RS03475 or WP_000438743.1
   MetaNetX MNXR347

6. acetyl-CoA C-acyltransferase (tetradecanoyl-CoA) (r), EC 2.3.1.16
   Acetyl-CoA + Tetradecanoyl-CoA (n-C14:0CoA) <=> 3-oxopalmitoyl-CoA(4-) + CoA  (cytosol)
   Genes: WP_000438743.1 or BE34_RS03475 or BE34_RS10650 or WP_000531991.1
   MetaNetX MNXR348

7. O-Acylcarnitine acylhydrolase
   H2O + O-Acylcarnitine <=> R total + L-Carnitine + H+  (cytosol)
   Genes: WP_000815435.1 or BE34_RS18525

8. crotonobetainyl-CoA: carnitine CoA transferase, EC 2.8.3.21
   L-Carnitine + crotonobetainyl-CoA <=> L-Carnitinyl-CoA + crotonobetaine  (cytosol)
   Genes: BE34_RS21815
   MetaNetX MNXR94174

9. Butyrobetainyl-CoA conversion to crotonobetainyl-CoA
   gamma-butyrobetainyl-CoA + NAD+ <=> crotonobetainyl-CoA + H+ + NADH  (cytosol)

10. Acylcoa Hydrolase, Cis, Cis-11, 14-Eicosadienoyl Coenzyme A
   cis,cis-11,14-eicosadienoyl-CoA + H2O => CoA + Cis,Cis-11,14-Eicosadienoic Acid + H+  (cytosol)
   Genes: BE34_RS11505 or BE34_RS20340

11. (13Z,16Z)-Docosadi-13,16-enoyl-CoA hydrolase
   (13Z,16Z)-Docosadi-13,16-enoyl-CoA + H2O <=> CoA + 13,16-Docosadienoic acid + 2 H+  (cytosol)
   Genes: BE34_RS11505 or BE34_RS20340

12. fatty-acyl-ACP hydrolase, EC 3.1.2.21
   H2O + Octanoyl-ACP (n-C8:0ACP) => acyl carrier protein + H+ + octanoate (n-C8:0)  (cytosol)
   Genes: BE34_RS11505 or BE34_RS20340
   MetaNetX MNXR82687

13. Acetyl Coenzyme A Acp Transacylase, EC 2.3.1.38
   acyl carrier protein + Acetyl-CoA <=> Acetyl-ACP + CoA  (cytosol)
   Genes: BE34_RS16770 and BE34_RS16750
   MetaNetX MNXR35617

14. fatty-acyl-ACP hydrolase
   Decanoyl-ACP (n-C10:0ACP) + H2O <=> acyl carrier protein + caprate + H+  (cytosol)
   Genes: BE34_RS20340 or BE34_RS11505

15. Malonyl Coenzyme A-Acp Transacylase, EC 2.3.1.85
   acyl carrier protein + Malonyl-CoA <=> CoA + Malonyl-[acyl-carrier protein]  (cytosol)
   Genes: BE34_RS16765
   MetaNetX MNXR35619

16. (3S)-3-Hydroxyacyl-CoA:NAD+ oxidoreductase
   (S)-3-Hydroxyacyl-CoA + NAD+ <=> 3-Oxoacyl-CoA + H+ + NADH  (cytosol)
   Genes: BE34_RS10655 or BE34_RS15080 or BE34_RS03480

17. (S)-3-Hydroxybutanoyl-CoA:NADP+ oxidoreductase
   3-Hydroxybutanoyl-CoA + NADP+ <=> Acetoacetyl-CoA + 2 H+ + NADPH  (cytosol)
   Genes: BE34_RS15080 or WP_001192841.1

18. Palmitoyl Coenzyme A Hydrolase, EC 3.1.2.2
   clupanodonyl CoA + H2O => clupanodonic acid + CoA + H+  (cytosol)
   Genes: BE34_RS11505 or BE34_RS20340

19. Palmitoyl Coenzyme A Hydrolase, EC 3.1.2.2
   11Z,14Z,17Z-Eicosatrienoyl Coenzyme A + H2O => 11,14,17-Eicosatrienoic acid + CoA + H+  (cytosol)
   Genes: BE34_RS11505 or BE34_RS20340

20. Palmitoyl Coenzyme A Hydrolase, EC 3.1.2.2
   adrenyl coenzyme A + H2O => adrenic acid + CoA + H+  (cytosol)
   Genes: BE34_RS20340 or BE34_RS11505

21. Palmitoyl-CoA:retinol O-acyltransferase
   O2 + Palmitoyl-CoA (n-C16:0CoA) + All-trans-Retinol => Retinyl Palmitate + CoA + H2O  (cytosol)
   Genes: BE34_RS10870 or WP_000086722.1 or WP_000582978.1

22. (5-Glutamyl)-Peptide:Amino-Acid 5-Glutamyltransferase Arachidonic Acid Metabolism, EC 3.4.19.14
   H2O + leukotriene C4(2-) <=> L-glutamate + Leukotriene D4  (cytosol)
   Genes: WP_000513775.1
   MetaNetX MNXR100134

Genes: BE34_RS03475, WP_000531991.1, BE34_RS10650, WP_000438743.1, WP_000656029.1, BE34_RS08415, WP_000815435.1, BE34_RS18525, BE34_RS16770, BE34_RS16750, BE34_RS11505, BE34_RS20340, BE34_RS21815, BE34_RS10655, BE34_RS15080, BE34_RS03480, WP_001192841.1, BE34_RS16765, BE34_RS10870, WP_000086722.1, WP_000582978.1, WP_000513775.1